One subsystem of EMBL GEMs Prevotella histicola JCM 15637 DNF00424, a genome-scale metabolic model of Prevotella histicola JCM 15637 DNF00424: 7 reactions and 8 genes.
The model file names no subsystems; reactions are grouped by the subsystem or pathway that their identifiers have in BiGG, VMH, KEGG or MetaCyc, so a group may be only a fragment of its pathway.

1. Alanine racemase, EC 5.1.1.1
   L-Alanine ⇌ D-Alanine  (cytosol)
   Genes: ACZ48L_RS08670

2. L-alanine transaminase, EC 2.6.1.2
   2-Oxoglutarate + L-Alanine ⇌ L-Glutamate + Pyruvate  (cytosol)
   Genes: ACZ48L_RS02980

3. Aspartate transaminase, EC 2.6.1.1
   2-Oxoglutarate + L-Aspartate ⇌ L-Glutamate + Oxaloacetate  (cytosol)
   Genes: ACZ48L_RS02980 or ACZ48L_RS08195 or ACZ48L_RS07270

4. L-asparaginase, EC 3.5.1.38
   L-Asparagine + H2O → L-Aspartate + Ammonium  (periplasm)
   Genes: ansB or ACZ48L_RS10935

5. L-asparaginase, EC 3.5.1.38
   L-Asparagine + H2O → L-Aspartate + Ammonium  (cytosol)
   Genes: ansB or ACZ48L_RS10935

6. Asparagine synthetase, EC 6.3.1.1
   L-Aspartate + ATP + Ammonium → AMP + L-Asparagine + H+ + Diphosphate  (cytosol)
   Genes: asnA

7. L-aspartase, EC 4.3.1.1
   L-Aspartate → Fumarate + Ammonium  (cytosol)
   Genes: aspA

Genes: ACZ48L_RS08670, ACZ48L_RS02980, ansB, ACZ48L_RS10935, asnA, aspA, ACZ48L_RS08195, ACZ48L_RS07270

Subsystem: Alanine and Aspartate Metabolism